KBase model GCF_000981765.1: Glycolysis / Gluconeogenesis
Organism: Kangiella geojedonensis
15 reactions and 17 genes.
The model file names no subsystems; reactions are grouped by the subsystem or pathway that their identifiers have in BiGG, VMH, KEGG or MetaCyc, so a group may be only a fragment of its pathway.

reaction | equation | compartment | EC | gene rule | PMID
ATP:oxaloacetate carboxy-lyase (transphosphorylating;phosphoenolpyruvate-forming) | ATP + Oxaloacetate => ADP + CO2 + Phosphoenolpyruvate | cytosol | 4.1.1.49 | TQ33_RS06830 | -
ATP:pyruvate 2-O-phosphotransferase | ATP + Pyruvate <=> ADP + Phosphoenolpyruvate + H+ | cytosol | 2.7.1.40 | TQ33_RS04425 | -
2-phospho-D-glycerate hydro-lyase (phosphoenolpyruvate-forming) | 2-Phospho-D-glycerate <=> H2O + Phosphoenolpyruvate | cytosol | 4.2.1.11 | TQ33_RS07425 | -
D-Glyceraldehyde-3-phosphate:NAD+ oxidoreductase(phosphorylating) | NAD + Phosphate + Glyceraldehyde3-phosphate <=> NADH + H+ + 1,3-Bisphospho-D-glycerate | cytosol | 1.2.1.12, 1.2.1.59 | TQ33_RS05900 and TQ33_RS00545 | -
ATP:3-phospho-D-glycerate 1-phosphotransferase | ATP + 3-Phosphoglycerate <=> ADP + 1,3-Bisphospho-D-glycerate | cytosol | 2.7.2.3 | TQ33_RS00550 | -
D-glyceraldehyde-3-phosphate aldose-ketose-isomerase | Glyceraldehyde3-phosphate <=> Glycerone-phosphate | cytosol | 5.3.1.1 | TQ33_RS01130 | -
2-Phospho-D-glycerate 2,3-phosphomutase | 2-Phospho-D-glycerate <=> 3-Phosphoglycerate | cytosol | 5.4.2.1, 5.4.2.11, 5.4.2.12 | TQ33_RS01400 | -
Ethanol:NAD+ oxidoreductase | NAD + Ethanol <=> NADH + H+ + Acetaldehyde | cytosol | 1.1.1.1, 1.1.1.71 | TQ33_RS05805 and TQ33_RS08330 | -
Acetate:CoA ligase (AMP-forming) | ATP + CoA + Acetate <=> PPi + AMP + Acetyl-CoA + H+ | cytosol | 6.2.1.1 | TQ33_RS10195 and TQ33_RS04410 | -
acetyl-CoA:enzyme N6-(dihydrolipoyl)lysine S-acetyltransferase | Acetyl-CoA + Dihydrolipoamide <=> CoA + S-Acetyldihydrolipoamide | cytosol | 2.3.1.12 | TQ33_RS08445 | -
2-(alpha-Hydroxyethyl)thiamine diphosphate:lipoamide | Lipoamide + 2-Hydroxyethyl-ThPP <=> TPP + S-Acetyldihydrolipoamide | cytosol | 1.2.4.1 | TQ33_RS08450 | -
pyruvate:thiamin diphosphate acetaldehydetransferase (decarboxylating) | Pyruvate + TPP + H+ => CO2 + 2-Hydroxyethyl-ThPP | cytosol | 1.2.4.1, 2.2.1.6, 4.1.1.1 | TQ33_RS01165 or TQ33_RS08450 | -
alpha-D-Glucose 1-phosphate 1,6-phosphomutase | Glucose-1-phosphate <=> D-glucose-6-phosphate | cytosol | 5.4.2.2, 5.4.2.5 | TQ33_RS01855 | -
alpha-D-Glucose 6-phosphate ketol-isomerase | D-glucose-6-phosphate <=> beta-D-Glucose 6-phosphate | cytosol | 5.1.3.15, 5.3.1.9 | TQ33_RS07040 | -
beta-D-Glucose 6-phosphate ketol-isomerase | beta-D-Glucose 6-phosphate <=> D-fructose-6-phosphate | cytosol | 5.3.1.9 | TQ33_RS07040 | -

Genes: TQ33_RS06830, TQ33_RS08450, TQ33_RS04425, TQ33_RS05900, TQ33_RS00545, TQ33_RS07040, TQ33_RS01130, TQ33_RS08445, TQ33_RS00550, TQ33_RS01400, TQ33_RS05805, TQ33_RS08330, TQ33_RS01165, TQ33_RS07425, TQ33_RS10195, TQ33_RS04410, TQ33_RS01855